CoA synthesis in Clostridium symbiosum WAL 14673
Subsystem of AGORA2 Clostridium symbiosum WAL 14673, a genome-scale metabolic model of Clostridium symbiosum WAL 14673, version 2.01. It holds 9 reactions and 6 genes.

1. acyl-carrier protein synthase (ACPS1), EC 2.7.8.7
   apoprotein + CoA => acyl carrier protein + H+ + adenosine 3,5-bismonophosphate(4-)  (cytosol)
   Genes: 742741.3.peg.4089

2. 3-methyl-2-oxobutanoate hydroxymethyltransferase (MOHMT), EC 2.1.2.11
   3-methyl-2-oxobutanoate + H2O + 5,10-Methylenetetrahydrofolate => 2-Dehydropantoate + 5,6,7,8-Tetrahydrofolate  (cytosol)
   Genes: 742741.3.695.peg

3. 2 dehydropantoate 2 reductase (DPRr), EC 1.1.1.169
   2-Dehydropantoate + H+ + NADPH <=> NADP+ + (R)-Pantoate  (cytosol)
   Genes: 742741.3.peg.1361

4. Pantothenate Kinase (PNTK), EC 2.7.1.33
   ATP + (R)-Pantothenate => D-4-Phosphopantothenate + ADP + H+  (cytosol)
   Genes: 742741.3.1207_9.peg

5. Phosphopantothenate-Cysteine Ligase (PPNCL3), EC 6.3.2.-, 6.3.2.5
   D-4-Phosphopantothenate + ATP + L-cysteine => N-((R)-4-Phosphopantothenoyl)-L-cysteine + AMP + H+ + Diphosphate  (cytosol)

6. Phosphopantothenoylcysteine Decarboxylase (PPCDC), EC 4.1.1.36
   N-((R)-4-Phosphopantothenoyl)-L-cysteine + H+ => CO2 + Pantetheine 4-phosphate  (cytosol)

7. Phosphopantetheine Adenylyltransferase (Ec 2.7.7.3) (PTPAT)
   ATP + H+ + Pantetheine 4-phosphate => Dephospho-CoA + Diphosphate  (cytosol)
   Genes: 742741.3.1566_15.peg

8. Dephospho Coenzyme A Kinase (DPCOAK), EC 2.7.1.24
   ATP + Dephospho-CoA => ADP + CoA + H+  (cytosol)
   Genes: 742741.3.4249_12.peg

9. ATP:Pantothenate 4-Phosphotransferase (r0578), EC 2.7.1.33
   ATP + pantetheine <=> ADP + H+ + Pantetheine 4-phosphate  (cytosol)
   Genes: 742741.3.1207_9.peg

Genes: 742741.3.peg.4089, 742741.3.4249_12.peg, 742741.3.peg.1361, 742741.3.695.peg, 742741.3.1207_9.peg, 742741.3.1566_15.peg